One subsystem of AGORA2 Clostridium bolteae 90B3, a genome-scale metabolic model of Clostridium bolteae 90B3, version 2.01: 16 reactions and 39 genes.

reaction | equation | compartment | EC | gene rule | PMID
3-Ethylmalate glyoxylate-lyase (CoA-butanoylating) | 3-Ethylmalate + Coenzyme A + proton ⇌ Butanoyl-CoA + glyoxylate + Water | cytosol | - | WP_002578723.1 | -
Glyoxylate Oxidase | glyoxylate + Water + Nicotinamide adenine dinucleotide → 2 proton + Nicotinamide adenine dinucleotide - reduced + oxalate(2-) | cytosol | - | HMPREF1089_RS04810 or WP_002568442.1 or WP_002575718.1 | -
Glycolate dehydrogenase (NAD) | glyoxylate + proton + Nicotinamide adenine dinucleotide - reduced → glycolate + Nicotinamide adenine dinucleotide | cytosol | 1.1.1.26 | (HMPREF1089_RS20720 and HMPREF1089_RS20720) or HMPREF1089_RS20720 or (WP_002577105.1 or WP_038280101.1 or WP_002567955.1 or WP_002574190.1 or WP_024725660.1 or WP_002576711.1) | -
Glycolate Dehydrogenase (NADP) | glyoxylate + proton + Nicotinamide adenine dinucleotide phosphate - reduced → glycolate + Nicotinamide adenine dinucleotide phosphate | cytosol | 1.1.1.79 | HMPREF1089_RS20720 and HMPREF1089_RS20720 | -
Formate Dehydrogenase | Formate + Nicotinamide adenine dinucleotide → Carbon dioxide + Nicotinamide adenine dinucleotide - reduced | cytosol | 1.2.1.2 | HMPREF1089_RS08380 or HMPREF1089_RS27335 | -
Formamide hydro-lyase | Formamide ⇌ hydrogen cyanide + Water | cytosol | - | HMPREF1089_RS07245 or HMPREF1089_RS22525 or HMPREF1089_RS07240 | -
Glycoaldehyde:CO2 ligase | Carbon dioxide + glycolaldehyde → proton + 3-hydroxypyruvate | cytosol | 4.1.1.40 | HMPREF1089_RS16185 or HMPREF1089_RS16190 or WP_002573902.1 | -
lacaldehyde reductase (S-propane-1,2-diol forming) | proton + (S)-lactaldehyde + Nicotinamide adenine dinucleotide - reduced ⇌ (S)-propane-1,2-diol + Nicotinamide adenine dinucleotide | cytosol | 1.1.1.77 | (WP_002575771.1 or HMPREF1089_RS04435) or (WP_002575771.1 or HMPREF1089_RS04435) | -
Phosphoglycolate Phosphatase | 2-phosphonatoglycolate(3-) + Water → glycolate + hydrogenphosphate | cytosol | 3.1.3.18 | HMPREF1089_RS21315 or WP_002571170.1 or WP_002577800.1 or HMPREF1089_RS08720 or WP_002574735.1 or HMPREF1089_RS15030 | -
(R,R)-tartrate carboxy-lyase (D-glycerate-forming), irreversible | proton + L-tartrate → Carbon dioxide + D-glycerate | cytosol | - | HMPREF1089_RS08250 and HMPREF1089_RS08250 | -
Glycerate Kinase | ATP + D-glycerate → D-Glycerate 2-phosphate + ADP + proton | cytosol | 2.7.1.165, 2.7.1.31 | HMPREF1089_RS09810 | -
tartronate semialdehyde reductase, NADP | 2-Hydroxy-3-oxopropanoate + proton + Nicotinamide adenine dinucleotide phosphate - reduced ⇌ D-glycerate + Nicotinamide adenine dinucleotide phosphate | cytosol | 1.1.1.60 | (WP_002576128.1 or HMPREF1089_RS01560 or HMPREF1089_RS27810 or WP_002576806.1) or (WP_002576128.1 or HMPREF1089_RS01560 or WP_002576806.1 or HMPREF1089_RS27810) | -
L(+)-tartrate dehydratase | L-tartrate → Water + Oxaloacetate | cytosol | 4.2.1.32 | (HMPREF1089_RS08210 or HMPREF1089_RS08220 or HMPREF1089_RS26560) or (HMPREF1089_RS08215 or HMPREF1089_RS26565) | -
tartrate dehydrogenase | Nicotinamide adenine dinucleotide + L-tartrate ⇌ proton + Nicotinamide adenine dinucleotide - reduced + Oxaloglycolate | cytosol | 1.1.1.93 | (HMPREF1089_RS08250 and HMPREF1089_RS08250) or (HMPREF1089_RS08250 or WP_002575122.1) | -
meso-Tartaric acid:NAD+ oxidoreductase | Nicotinamide adenine dinucleotide + meso-Tartrate ⇌ proton + Nicotinamide adenine dinucleotide - reduced + Oxaloglycolate | cytosol | 1.1.1.93 | (HMPREF1089_RS08250 and HMPREF1089_RS08250) or (HMPREF1089_RS08250 or WP_002575122.1) | -
tartronate semialdehyde reductase irreversible | 2-Hydroxy-3-oxopropanoate + proton + Nicotinamide adenine dinucleotide - reduced → D-glycerate + Nicotinamide adenine dinucleotide | cytosol | - | (WP_002576806.1 or HMPREF1089_RS27810 or HMPREF1089_RS01560 or WP_002576128.1) or (WP_002576806.1 or HMPREF1089_RS27810 or HMPREF1089_RS01560 or WP_002576128.1) | -

Genes: WP_002578723.1, HMPREF1089_RS08380, HMPREF1089_RS27335, HMPREF1089_RS07245, HMPREF1089_RS22525, HMPREF1089_RS07240, HMPREF1089_RS16185, HMPREF1089_RS16190, WP_002573902.1, HMPREF1089_RS04810, WP_002568442.1, WP_002575718.1, HMPREF1089_RS09810, HMPREF1089_RS20720, WP_002577105.1, WP_038280101.1, WP_002567955.1, WP_002574190.1, WP_024725660.1, WP_002576711.1, WP_002575771.1, HMPREF1089_RS04435, HMPREF1089_RS21315, WP_002571170.1, WP_002577800.1, HMPREF1089_RS08720, WP_002574735.1, HMPREF1089_RS15030, HMPREF1089_RS08250, HMPREF1089_RS08210, HMPREF1089_RS08220, HMPREF1089_RS26560, HMPREF1089_RS08215, HMPREF1089_RS26565, WP_002575122.1, WP_002576806.1, HMPREF1089_RS27810, HMPREF1089_RS01560, WP_002576128.1

Subsystem: Glyoxylate and dicarboxylate metabolism